# Cardiolipin Biosynthesis CL(i-12:0/i-16:0/a-21:0/a-17:0) (SMP0052430, PW053338)

Organism: Homo sapiens
Category: Disease

## Summary
Cardiolipin (CL) is an important component of the inner mitochondrial membrane where it constitutes about 20% of the total lipid composition. It is essential for the optimal function of numerous enzymes that are involved in mitochondrial energy metabolism. (Wikipedia) Cardiolipin biosynthesis occurs mainly in the mitochondria, but there also exists an alternative synthesis route for CDP-diacylglycerol that takes place in the endoplasmic reticulum. This second route may supplement this pathway. All membrane-localized enzymes are coloured dark green in the image. First, dihydroxyacetone phosphate (or glycerone phosphate) from glycolysis is used by the cytosolic enzyme glycerol-3-phosphate dehydrogenase [NAD(+)] to synthesize sn-glycerol 3-phosphate. Second, the mitochondrial outer membrane enzyme glycerol-3-phosphate acyltransferase esterifies an acyl-group to the sn-1 position of sn-glycerol 3-phosphate to form 1-acyl-sn-glycerol 3-phosphate (lysophosphatidic acid or LPA). Third, the enzyme 1-acyl-sn-glycerol-3-phosphate acyltransferase converts LPA into phosphatidic acid (PA or 1,2-diacyl-sn-glycerol 3-phosphate) by esterifying an acyl-group to the sn-2 position of the glycerol backbone. PA is then transferred to the inner mitochondrial membrane to continue cardiolipin synthesis. Fourth, magnesium-dependent phosphatidate cytidylyltransferase catalyzes the conversion of PA into CDP-diacylglycerol. Fifth, CDP-diacylglycerol--glycerol-3-phosphate 3-phosphatidyltransferase synthesizes phosphatidylglycerophosphate (PGP). Sixth, phosphatidylglycerophosphatase and protein-tyrosine phosphatase dephosphorylates PGP to form phosphatidylglycerol (PG). Last, cardiolipin synthase catalyzes the synthesis of cardiolipin by transferring a phosphatidyl group from a second CDP-diacylglycerol to PG. It requires a divalent metal cation cofactor. Newly synthesized cardiolipins undergo remodeling, a process carried out by the enzyme tafazzin. A mutated tafazzin gene disrupts this post-synthetic remodeling and causes Barth syndrome (BTHS), an X-linked human disease (PMID: 16973164). BTHS patients seem to lack acyl specificity and consequently, many potential cardiolipin species can exist (PMID: 16226238).

## Proteins
Phosphatidate cytidylyltransferase 2 (CDS2, O95674); Cardiolipin synthase (CRLS1, Q9UJA2); CDP-diacylglycerol--glycerol-3-phosphate 3-phosphatidyltransferase, mitochondrial (PGS1, Q32NB8); Glycerol-3-phosphate acyltransferase 1, mitochondrial (GPAM, Q9HCL2); Glycerol-3-phosphate dehydrogenase [NAD(+)], cytoplasmic (GPD1, P21695); Phosphatidylglycerophosphatase and protein-tyrosine phosphatase 1 (PTPMT1, Q8WUK0); 1-acyl-sn-glycerol-3-phosphate acyltransferase epsilon (AGPAT5, Q9NUQ2)

## Metabolites
CDP-DG(a-21:0/a-17:0); CDP-DG(i-12:0/i-16:0); CL(i-12:0/i-16:0/a-21:0/a-17:0); Coenzyme A; Cytidine monophosphate; Cytidine triphosphate; Dihydroxyacetone phosphate; Glycerol 3-phosphate; Hydrogen Ion; Isododecanoyl-CoA; Isohexadecanoyl-CoA; LPA(i-12:0/0:0); NAD; NADH; PA(i-12:0/i-16:0); PG(i-12:0/i-16:0); PGP(i-12:0/i-16:0); Phosphate; Pyrophosphate; Water

## Reactions
1. NADH + Dihydroxyacetone phosphate + Hydrogen Ion => NAD + Glycerol 3-phosphate; enzyme: Glycerol-3-phosphate dehydrogenase [NAD(+)], cytoplasmic (GPD1)
2. Isododecanoyl-CoA + Glycerol 3-phosphate => Coenzyme A + LPA(i-12:0/0:0); enzyme: Glycerol-3-phosphate acyltransferase 1, mitochondrial (GPAM)
3. LPA(i-12:0/0:0) + Isohexadecanoyl-CoA => Coenzyme A + PA(i-12:0/i-16:0); enzyme: 1-acyl-sn-glycerol-3-phosphate acyltransferase epsilon (AGPAT5)
4. Cytidine triphosphate + PA(i-12:0/i-16:0) => CDP-DG(i-12:0/i-16:0) + Pyrophosphate; enzyme: Phosphatidate cytidylyltransferase 2 (CDS2); EC 2.7.7.41
5. CDP-DG(i-12:0/i-16:0) + Glycerol 3-phosphate => Cytidine monophosphate + PGP(i-12:0/i-16:0); enzyme: CDP-diacylglycerol--glycerol-3-phosphate 3-phosphatidyltransferase, mitochondrial (PGS1); EC 2.7.8.5
6. Water + PGP(i-12:0/i-16:0) => PG(i-12:0/i-16:0) + Phosphate; enzyme: Phosphatidylglycerophosphatase and protein-tyrosine phosphatase 1 (PTPMT1)
7. CDP-DG(a-21:0/a-17:0) + PG(i-12:0/i-16:0) => Cytidine monophosphate + CL(i-12:0/i-16:0/a-21:0/a-17:0); enzyme: Cardiolipin synthase (CRLS1)

## Linked pathways
Glycolysis via Dihydroxyacetone phosphate

## References
PMID 16678169, PMID 21173190, PMID 22409430, PMID 18238778, PMID 16460752, PMID 24549054, PMID 7772607, PMID 14702039, PMID 17974005